Model Exported from COBRA Toolbox (emilpaulitz/PCM): ABA precursors
Organism: an organism or community that the file does not name
10 reactions and 3 genes.

- Violaxanthin + 0.447505 prot_standard => neoxanthin in the chloroplast. violaxanthin-neoxanthin isomerase (epoxide-opening) (EC 5.3.99.9), no gene assigned. Rhea 10128, 10129; KEGG R06948; MetaNetX MNXR145778.
- neoxanthin + 0.447505 prot_standard => Violaxanthin in the chloroplast. violaxanthin-neoxanthin isomerase (epoxide-opening) (reversible) (EC 5.3.99.9), no gene assigned. Rhea 10128, 10129; KEGG R06948; MetaNetX MNXR145778.
- neoxanthin + 23.1524 prot_G01160 => 9'-cis-Neoxanthin in the chloroplast. rxn04758 (EC 1.14.15.24), encoded by ATSus_1_4G32810. KEGG R06949; MetaNetX MNXR110672.
- 9'-cis-Neoxanthin + 23.1524 prot_G01160 => neoxanthin in the chloroplast. R06949 (reversible) (EC 1.14.15.24), encoded by ATSus_1_4G32810. KEGG R06949; MetaNetX MNXR110672.
- neoxanthin + 0.413343 prot_G01457 => 9'-cis-Neoxanthin in the chloroplast. rxn04758 (EC 1.14.15.24), encoded by ATSus_1_5G51370. KEGG R06949; MetaNetX MNXR110672.
- 9'-cis-Neoxanthin + 0.413343 prot_G01457 => neoxanthin in the chloroplast. R06949 (reversible) (EC 1.14.15.24), encoded by ATSus_1_5G51370. KEGG R06949; MetaNetX MNXR110672.
- O2, oxygen + 9'-cis-Neoxanthin + 0.650204 prot_G00877 => Xanthoxin + C25-Allenic-apo-aldehyde in the chloroplast. 9'-cis-Neoxanthin:9-cis-epoxycarotenoid dioxygenase (EC 1.13.11.51), encoded by ATSus_1_3G23570. Rhea 19677, 19678; KEGG R06952; MetaNetX MNXR110675.
- Xanthoxin + C25-Allenic-apo-aldehyde + 0.42529 prot_G00877 => O2, oxygen + 9'-cis-Neoxanthin in the chloroplast. 9'-cis-Neoxanthin:9-cis-epoxycarotenoid dioxygenase (reversible) (EC 1.13.11.51), encoded by ATSus_1_3G23570. Rhea 19677, 19678; KEGG R06952; MetaNetX MNXR110675.
- Xanthoxin [chloroplast] => Xanthoxin [cytosol]. Xanthoxin transporter, precursor for ABA production, no gene assigned. 10.1073/pnas.2502160122
Boundary reactions, chloroplast, leaves the system: C25-Allenic-apo-aldehyde.